One subsystem of 820.0 (lanl/friendlyNets), a genome-scale metabolic model of Bacteroides uniformis: 11 reactions and 6 genes.
The model file names no subsystems; reactions are grouped by the subsystem or pathway that their identifiers have in BiGG, VMH, KEGG or MetaCyc, so a group may be only a fragment of its pathway.

- 2-Oxoglutarate + L-Tyrosine ⇌ L-Glutamate + p-hydroxyphenylpyruvate in the cytosol. L-Tyrosine:2-oxoglutarate aminotransferase (EC 2.6.1.1, 2.6.1.5, 2.6.1.57), encoded by WP_264379042.1 or WP_264379042.1 or WP_057255999.1 or WP_264379042.1 or QWU49_RS01905 or (WP_008662064.1 and WP_117959144.1).
- Chorismate → 4-Hydroxybenzoate + Pyruvate in the cytosol. chorismate pyruvate-lyase (4-hydroxybenzoate-forming) (EC 4.1.3.40), no gene assigned.
- 4-Hydroxybenzoate + Farnesylfarnesylgeraniol → 3-Octaprenyl-4-hydroxybenzoate + PPi + H+ in the cytosol. all-trans-octaprenyl-diphosphate:4-hydroxybenzoate 3-octaprenyltransferase (EC 2.5.1.-, 2.5.1.39), no gene assigned.
- Chorismate → Isochorismate in the cytosol. Chorismate hydroxymutase (EC 5.4.4.2, 5.4.99.6), no gene assigned.
- Isochorismate + 2-Oxoglutarate + H+ → CO2 + 2-Succinyl-5-enolpyruvyl-6-hydroxy-3-cyclohexene-1-carboxylate in the cytosol. 2-succinyl-5-enolpyruvyl-6-hydroxy-3-cyclohexene-1-carboxylate synthase (EC 2.2.1.9), no gene assigned.
- 2-Succinyl-5-enolpyruvyl-6-hydroxy-3-cyclohexene-1-carboxylate → SHCHC + Pyruvate in the cytosol. 2-succinyl-6-hydroxy-2,4-cyclohexadiene-1-carboxylate synthase (EC 4.2.99.20), no gene assigned.
- SHCHC → H2O + Succinylbenzoate in the cytosol. (1R,6R)-6-hydroxy-2-succinylcyclohexa-2,4-diene-1-carboxylate hydrolyase (2-succinylbenzoate-forming) (EC 4.2.1.113), no gene assigned.
- Succinylbenzoate + ATP + CoA → PPi + AMP + H+ + Succinylbenzoyl-CoA in the cytosol. O-Succinylbenzoate:CoA ligase (AMP-forming) (EC 6.2.1.26), no gene assigned.
- 2-Octaprenyl-6-methoxyphenol + NADPH + O2 → H2O + NADP + H+ + 2-Octaprenyl-6-methoxy-1,4-benzoquinone in the cytosol. rxn03396 (EC 1.14.13.-), no gene assigned.
- 2-Octaprenyl-6-methoxy-1,4-benzoquinone + S-Adenosyl-L-methionine → 2-Octaprenyl-3-methyl-6-methoxy-1,4-benzoquinone + S-Adenosyl-homocysteine + H+ in the cytosol. rxn03397_c0 (EC 2.1.1.201), encoded by WP_118274354.1.
- NADPH + O2 + H+ + 2-Octaprenyl-3-methyl-6-methoxy-1,4-benzoquinone → 2-Octaprenyl-3-methyl-5-hydroxy-6-methoxy-1,4-benzoquinone + H2O + NADP in the cytosol. 2-Octaprenyl-3-methyl-6-methoxy-1,4-benzoquinone ,NADPH2:oxygen oxidoreductase (EC 1.14.13.-), no gene assigned.

Subsystem: Ubiquinone and other terpenoid-quinone biosynthesis